R_gnavus (DriesClose/Validation-PaRMMoSaHN): aliphatic glucosinolate biosynthesis, side chain elongation cycle
Organism: an organism or community that the file does not name
3 reactions and 1 gene.

- NAD + D-erythro-3-Methylmalate → CO2 + NADH + 2-Oxobutyrate in the cytosol. (2R,3S)-3-methylmalate:NAD+ oxidoreductase (EC 1.1.1.85), encoded by BPNJPA_09135.
- NAD + 3-Isopropylmalate ⇌ H+ + NADH + 2-isopropyl-3-oxosuccinate in the cytosol. 3-Isopropylmalate:NAD+ oxidoreductase (EC 1.1.1.85), encoded by BPNJPA_09135.
- NAD + 3-Isopropylmalate → CO2 + NADH + 4MOP in the cytosol. 3-isopropylmalate dehydrogenase (EC 1.1.1.85), encoded by BPNJPA_09135.